One subsystem of Lactobacillus brevis strain JK09 (Tjmoutinho/Lactobacillus), a genome-scale metabolic model of Levilactobacillus brevis: 5 reactions and 6 genes.
The model file names no subsystems; reactions are grouped by the subsystem or pathway that their identifiers have in BiGG, VMH, KEGG or MetaCyc, so a group may be only a fragment of its pathway.

- H2O + Cys-Gly <=> Glycine + L-Cysteine in the cytosol. L-cysteinylglycine dipeptidase (EC 3.4.11.1, 3.4.11.2, 3.4.11.23), encoded by (1580_._133_._peg_._2313 or 1580_._133_._peg_._647) or 1580_._133_._peg_._2562.
- ATP + L-Glutamate + L-Cysteine => ADP + Phosphate + H+ + gamma-Glutamylcysteine in the cytosol. L-Glutamate:L-cysteine gamma-ligase (ADP-forming) (EC 6.3.2.2), encoded by 1580_._133_._peg_._2802.
- L-Glutamate + Cys-Gly => H2O + GSH in the cytosol. glutathione gamma-glutamylaminopeptidase (EC 2.3.2.2, 3.4.19.13), no gene assigned.
- H2O2 + 2 GSH => 2 H2O + Oxidized glutathione in the cytosol. Glutathione:hydrogen-peroxide oxidoreductase (EC 1.11.1.9), encoded by 1580_._133_._peg_._2309 or 1580_._133_._peg_._2309.
- 2 GSH + H2S2O3 <=> H+ + Sulfite + Oxidized glutathione + H2S in the cytosol. Thiosulfate:thiol sulfurtransferase (EC 2.8.1.3), encoded by 1580_._133_._peg_._1384.

Subsystem: Glutathione metabolism